reductive glycine pathway of autotrophic CO2 fixation in an organism or community that the file does not name
Subsystem of SGB_006 (petemeng/metagenomics-best-practices), a genome-scale metabolic model of an organism or community that the file does not name. It holds 9 reactions and 7 genes.

1. Acetate:CoA ligase (AMP-forming), EC 6.2.1.1
   ATP + CoA + Acetate -> PPi + H+ + AMP + Acetyl-CoA  (cytosol)
   Genes: SGB_006__k141_45907_3 or SGB_006__k141_55120_1

2. ATP:acetate phosphotransferase, EC 2.7.2.1
   ATP + Acetate <-> ADP + Acetylphosphate  (cytosol)
   Genes: SGB_006__k141_15691_3 or SGB_006__k141_47639_2

3. ATP:acetate adenylyltransferase, EC 6.2.1.1
   ATP + Acetate -> PPi + Acetyl adenylate  (cytosol)
   Genes: SGB_006__k141_45907_3 or SGB_006__k141_55120_1

4. acetyl adenylate:CoA acetyltransferase, EC 6.2.1.1
   CoA + Acetyl adenylate -> H+ + AMP + Acetyl-CoA  (cytosol)
   Genes: SGB_006__k141_45907_3 or SGB_006__k141_55120_1

5. Formate:tetrahydrofolate ligase (ADP-forming), EC 6.3.4.3
   ATP + Formate + Tetrahydrofolate -> Phosphate + ADP + 10-Formyltetrahydrofolate  (cytosol)
   Genes: SGB_006__k141_8964_5

6. 5,10-Methenyltetrahydrofolate 5-hydrolase(decyclizing), EC 3.5.4.9
   H2O + 5-10-Methenyltetrahydrofolate <-> H+ + 10-Formyltetrahydrofolate  (cytosol)
   Genes: SGB_006__k141_954_12

7. glycine synthase, EC 1.4.4.2
   NAD + Glycine + Tetrahydrofolate -> CO2 + NADH + NH3 + 5-10-Methylenetetrahydrofolate  (cytosol)
   Genes: SGB_006__k141_47713_2

8. 5,10-methylenetetrahydrofolate:NADP+ oxidoreductase, EC 1.5.1.5
   NADP + 5-10-Methylenetetrahydrofolate <-> NADPH + 5-10-Methenyltetrahydrofolate  (cytosol)
   Genes: SGB_006__k141_954_12

9. ATP:propanoate phosphotransferase, EC 2.7.2.15, 2.7.2.1
   ATP + Propionate <-> ADP + Propionyl phosphate  (cytosol)
   Genes: SGB_006__k141_15691_3 or SGB_006__k141_47639_2

Genes: SGB_006__k141_45907_3, SGB_006__k141_55120_1, SGB_006__k141_15691_3, SGB_006__k141_47639_2, SGB_006__k141_8964_5, SGB_006__k141_954_12, SGB_006__k141_47713_2